# Cardiolipin Biosynthesis CL(18:3(9Z,12Z,15Z)/18:3(9Z,12Z,15Z)/18:3(9Z,12Z,15Z)/20:4(8Z,11Z,14Z,17Z)) (SMP0086516, PW087535)

Organism: Caenorhabditis elegans
Category: Metabolite Pathway / Metabolic

## Summary
Cardiolipin (CL) is an important component of the inner mitochondrial membrane where it constitutes about 20% of the total lipid composition. It is essential for the optimal function of numerous enzymes that are involved in mitochondrial energy metabolism (Wikipedia). Cardiolipin biosynthesis occurs mainly in the mitochondria, but there also exists an alternative synthesis route for CDP-diacylglycerol that takes place in the endoplasmic reticulum. This second route may supplement this pathway. All membrane-localized enzymes are coloured dark green in the image. First, dihydroxyacetone phosphate (or glycerone phosphate) from glycolysis is used by the cytosolic enzyme glycerol-3-phosphate dehydrogenase [NAD(+)] to synthesize sn-glycerol 3-phosphate. Second, the mitochondrial outer membrane enzyme glycerol-3-phosphate acyltransferase esterifies an acyl-group to the sn-1 position of sn-glycerol 3-phosphate to form 1-acyl-sn-glycerol 3-phosphate (lysophosphatidic acid or LPA). Third, the enzyme 1-acyl-sn-glycerol-3-phosphate acyltransferase converts LPA into phosphatidic acid (PA or 1,2-diacyl-sn-glycerol 3-phosphate) by esterifying an acyl-group to the sn-2 position of the glycerol backbone. PA is then transferred to the inner mitochondrial membrane to continue cardiolipin synthesis. Fourth, magnesium-dependent phosphatidate cytidylyltransferase catalyzes the conversion of PA into CDP-diacylglycerol. Fifth, CDP-diacylglycerol--glycerol-3-phosphate 3-phosphatidyltransferase synthesizes phosphatidylglycerophosphate (PGP). Sixth, phosphatidylglycerophosphatase and protein-tyrosine phosphatase dephosphorylates PGP to form phosphatidylglycerol (PG). Last, cardiolipin synthase catalyzes the synthesis of cardiolipin by transferring a phosphatidyl group from a second CDP-diacylglycerol to PG.

## Proteins
Probable glycerol-3-phosphate dehydrogenase 2 (gpdh-2, P34517); Probable cardiolipin synthase (CMP-forming) (crls-1, O01916); Uncharacterized protein (F13D11.3, Q19388); CDP-diacylglycerol--glycerol-3-phosphate 3-phosphatidyltransferase (pgs-1, Q9BL79); Phosphatidate cytidylyltransferase (cdgs-1, P53439); Putative 1-acyl-sn-glycerol-3-phosphate acyltransferase acl-1 (acl-1, Q93841); Probable glycerol-3-phosphate acyltransferase, mitochondrial (acl-6, Q22949)

## Metabolites
CDP-DG(18:3(9Z,12Z,15Z)/18:3(9Z,12Z,15Z)); CDP-DG(18:3(9Z,12Z,15Z)/20:4(8Z,11Z,14Z,17Z)); CL(18:3(9Z,12Z,15Z)/18:3(9Z,12Z,15Z)/18:3(9Z,12Z,15Z)/20:4(8Z,11Z,14Z,17Z)); Coenzyme A; Cytidine monophosphate; Cytidine triphosphate; Dihydroxyacetone phosphate; Glycerol 3-phosphate; Hydrogen Ion; LPA(18:3(9Z,12Z,15Z)/0:0); NAD; NADH; PA(18:3(9Z,12Z,15Z)/18:3(9Z,12Z,15Z)); PG(18:3(9Z,12Z,15Z)/18:3(9Z,12Z,15Z)); PGP(18:3(9Z,12Z,15Z)/18:3(9Z,12Z,15Z)); Phosphate; Pyrophosphate; Water; alpha-Linolenoyl-CoA

## Reactions and transport
1. NADH + Dihydroxyacetone phosphate + Hydrogen Ion => NAD + Glycerol 3-phosphate; catalyst: Glycerol-3-phosphate dehydrogenase [NAD(+)], cytoplasmic (gpdh-2)
2. alpha-Linolenoyl-CoA + Glycerol 3-phosphate => Coenzyme A + LPA(18:3(9Z,12Z,15Z)/0:0); catalyst: Probable glycerol-3-phosphate acyltransferase, mitochondrial (acl-6)
3. alpha-Linolenoyl-CoA + LPA(18:3(9Z,12Z,15Z)/0:0) => Coenzyme A + PA(18:3(9Z,12Z,15Z)/18:3(9Z,12Z,15Z)); catalyst: Putative 1-acyl-sn-glycerol-3-phosphate acyltransferase acl-1 (acl-1)
4. Transport: PA(18:3(9Z,12Z,15Z)/18:3(9Z,12Z,15Z)) [Mitochondrial Outer Membrane] => PA(18:3(9Z,12Z,15Z)/18:3(9Z,12Z,15Z)) [Mitochondrial Inner Membrane]
5. Cytidine triphosphate + PA(18:3(9Z,12Z,15Z)/18:3(9Z,12Z,15Z)) => CDP-DG(18:3(9Z,12Z,15Z)/18:3(9Z,12Z,15Z)) + Pyrophosphate; catalyst: Phosphatidate cytidylyltransferase (cdgs-1); EC 2.7.7.41
6. CDP-DG(18:3(9Z,12Z,15Z)/18:3(9Z,12Z,15Z)) + Glycerol 3-phosphate => Cytidine monophosphate + PGP(18:3(9Z,12Z,15Z)/18:3(9Z,12Z,15Z)); catalyst: CDP-diacylglycerol--glycerol-3-phosphate 3-phosphatidyltransferase (pgs-1); EC 2.7.8.5
7. Water + PGP(18:3(9Z,12Z,15Z)/18:3(9Z,12Z,15Z)) => PG(18:3(9Z,12Z,15Z)/18:3(9Z,12Z,15Z)) + Phosphate; catalyst: Uncharacterized protein (F13D11.3)
8. CDP-DG(18:3(9Z,12Z,15Z)/20:4(8Z,11Z,14Z,17Z)) + PG(18:3(9Z,12Z,15Z)/18:3(9Z,12Z,15Z)) => Cytidine monophosphate + CL(18:3(9Z,12Z,15Z)/18:3(9Z,12Z,15Z)/18:3(9Z,12Z,15Z)/20:4(8Z,11Z,14Z,17Z)); catalyst: Probable cardiolipin synthase (CMP-forming) (crls-1)

## Linked pathways
Glycolysis via Dihydroxyacetone phosphate

## References
PMID 22409430, PMID 28978773, PMID 26121959, PMID 7906398, PMID 9851916, PMID 24449268